One subsystem of reconstructor (mishakula-group/BioEMMA_article), a genome-scale metabolic model of an organism or community that the file does not name: 4 reactions and 7 genes.
The model file names no subsystems; reactions are grouped by the subsystem or pathway that their identifiers have in BiGG, VMH, KEGG or MetaCyc, so a group may be only a fragment of its pathway.

- 2-Chloro-5-methyl-cis-dienelactone + H2O <=> 2-Chloro-5-methylmaleylacetate + H+ in the cytosol. Dienelactone Hydrolase (EC 3.1.1.45), encoded by edj:ECDH1ME8569_2900 or eco:b3830 or edj:ECDH1ME8569_2899 or sbc:SbBS512_E3428 or dpg:DESPIGER_0862.
- 3-Chloro-2-methylmaleylacetate + H+ => 3-Chloro-2-methyldienelactone + H2O in the cytosol. Dienelactone Hydrolase (EC 3.1.1.45), encoded by edj:ECDH1ME8569_2900 or eco:b3830 or edj:ECDH1ME8569_2899 or sbc:SbBS512_E3428 or dpg:DESPIGER_0862.
- Phenylcarbinol + H2O + Oxidizedferredoxin <=> Toluol + O2 + 2 H+ + Reducedferredoxin in the cytosol. toluene, ferredoxin:oxygen oxidoreductase (EC 1.14.13.-, 1.14.15.-), encoded by ag:AAA26027.
- E-Phenylitaconyl-CoA + H2O <=> (Hydroxymethylphenyl)succinyl-CoA in the cytosol. R05599 (EC 4.2.1.-), encoded by tbh:Tbon_00390.

Subsystem: Toluene degradation